Water-water cycle in an organism or community that the file does not name (part 38 of 47)
Subsystem of Model Exported from COBRA Toolbox (emilpaulitz/PCM), a genome-scale metabolic model of an organism or community that the file does not name. It holds 1231 reactions and 67 genes.

1010. photosystem II (PSII_h_EXP_718), EC 1.10.3.9
   2 H2O, water [chloroplast] + 4 H+, proton [chloroplast] + 4 Photon [chloroplast] + 2 Plastoquinone-9 [chloroplast] + 0.0101535 prot_G00236 [chloroplast] + 0.00851752 prot_G00247 [chloroplast] + 0.0043989 prot_G00294 [chloroplast] + 0.00585607 prot_G00357 [chloroplast] + 0.00411388 prot_G00602 [chloroplast] + 0.00354605 prot_G00645 [chloroplast] + 0.00334461 prot_G00899 [chloroplast] + 0.0105954 prot_G00948 [chloroplast] + 0.00747528 prot_G01087 [chloroplast] + 0.0033811 prot_G01591 [chloroplast] + 0.0266649 prot_G01623 [chloroplast] + 0.0170967 prot_G01712 [chloroplast] + 0.0118793 prot_G01719 [chloroplast] + 0.0144323 prot_P56761 [chloroplast] + 0.00342562 prot_P56779 [chloroplast] + 0.00150243 prot_P56781 [chloroplast] + 0.0025454 prot_P56782 [chloroplast] + 0.00239724 prot_P56790 [chloroplast] + 0.00163125 prot_P60129 [chloroplast] + 0.00139477 prot_P61839 [chloroplast] + 0.00161446 prot_P62095 [chloroplast] + 0.00152104 prot_P62100 [chloroplast] + 0.00138054 prot_P62109 [chloroplast] + 0.00172321 prot_P62113 [chloroplast] -> O2, oxygen [chloroplast] + 4 H+, proton [thylakoidLumen] + 2 Plastoquinol-9 [chloroplast]
   Genes: ATSah_0_CG10560 and ATSah_0_CG10880 and ATSah_0_CG10990 and ATSah_0_CG11620 and ATSah_0_1G15510 and ATSah_0_1G42560 and ATSah_0_1G60130 and ATSah_0_1G70900 and ATSah_0_2G15380 and ATSah_0_2G30860 and ATSah_0_3G30240 and ATSah_0_3G46130 and ATSah_0_4G14820 and AtCg00070 and AtCg00080 and AtCg00220 and AtCg00270 and AtCg00300 and AtCg00550 and AtCg00560 and AtCg00570 and AtCg00580 and AtCg00690 and AtCg00700
   KEGG R09503; MetaNetX MNXR112923

1011. photosystem II (PSII_h_EXP_719), EC 1.10.3.9
   2 H2O, water [chloroplast] + 4 H+, proton [chloroplast] + 4 Photon [chloroplast] + 2 Plastoquinone-9 [chloroplast] + 0.0101535 prot_G00236 [chloroplast] + 0.00851752 prot_G00247 [chloroplast] + 0.0043989 prot_G00294 [chloroplast] + 0.00585607 prot_G00357 [chloroplast] + 0.00411388 prot_G00602 [chloroplast] + 0.00354605 prot_G00645 [chloroplast] + 0.00334461 prot_G00899 [chloroplast] + 0.0105954 prot_G00948 [chloroplast] + 0.00747528 prot_G01087 [chloroplast] + 0.0170967 prot_G01606 [chloroplast] + 0.0118793 prot_G01693 [chloroplast] + 0.0033811 prot_G01701 [chloroplast] + 0.0266649 prot_G01722 [chloroplast] + 0.0144323 prot_P56761 [chloroplast] + 0.00342562 prot_P56779 [chloroplast] + 0.00150243 prot_P56781 [chloroplast] + 0.0025454 prot_P56782 [chloroplast] + 0.00239724 prot_P56790 [chloroplast] + 0.00163125 prot_P60129 [chloroplast] + 0.00139477 prot_P61839 [chloroplast] + 0.00161446 prot_P62095 [chloroplast] + 0.00152104 prot_P62100 [chloroplast] + 0.00138054 prot_P62109 [chloroplast] + 0.00172321 prot_P62113 [chloroplast] -> O2, oxygen [chloroplast] + 4 H+, proton [thylakoidLumen] + 2 Plastoquinol-9 [chloroplast]
   Genes: ATSah_0_CG10620 and ATSah_0_CG10890 and ATSah_0_CG11090 and ATSah_0_CG11420 and ATSah_0_1G15510 and ATSah_0_1G42560 and ATSah_0_1G60130 and ATSah_0_1G70900 and ATSah_0_2G15380 and ATSah_0_2G30860 and ATSah_0_3G30240 and ATSah_0_3G46130 and ATSah_0_4G14820 and AtCg00070 and AtCg00080 and AtCg00220 and AtCg00270 and AtCg00300 and AtCg00550 and AtCg00560 and AtCg00570 and AtCg00580 and AtCg00690 and AtCg00700
   KEGG R09503; MetaNetX MNXR112923

1012. photosystem II (PSII_h_EXP_72), EC 1.10.3.9
   2 H2O, water [chloroplast] + 4 H+, proton [chloroplast] + 4 Photon [chloroplast] + 2 Plastoquinone-9 [chloroplast] + 0.0101535 prot_G00236 [chloroplast] + 0.00851752 prot_G00247 [chloroplast] + 0.0043989 prot_G00294 [chloroplast] + 0.00585607 prot_G00357 [chloroplast] + 0.00411388 prot_G00602 [chloroplast] + 0.00354605 prot_G00645 [chloroplast] + 0.00334461 prot_G00899 [chloroplast] + 0.00721216 prot_G00996 [chloroplast] + 0.0106338 prot_G01424 [chloroplast] + 0.0170967 prot_G01606 [chloroplast] + 0.0033811 prot_G01701 [chloroplast] + 0.0118793 prot_G01719 [chloroplast] + 0.0266649 prot_G01748 [chloroplast] + 0.0144323 prot_P56761 [chloroplast] + 0.00342562 prot_P56779 [chloroplast] + 0.00150243 prot_P56781 [chloroplast] + 0.0025454 prot_P56782 [chloroplast] + 0.00239724 prot_P56790 [chloroplast] + 0.00163125 prot_P60129 [chloroplast] + 0.00139477 prot_P61839 [chloroplast] + 0.00161446 prot_P62095 [chloroplast] + 0.00152104 prot_P62100 [chloroplast] + 0.00138054 prot_P62109 [chloroplast] + 0.00172321 prot_P62113 [chloroplast] -> O2, oxygen [chloroplast] + 4 H+, proton [thylakoidLumen] + 2 Plastoquinol-9 [chloroplast]
   Genes: ATSah_0_CG10210 and ATSah_0_CG10890 and ATSah_0_CG11090 and ATSah_0_CG11620 and ATSah_0_1G15510 and ATSah_0_1G42560 and ATSah_0_1G60130 and ATSah_0_1G70900 and ATSah_0_2G15380 and ATSah_0_2G30860 and ATSah_0_3G30240 and ATSah_0_4G29200 and ATSah_0_5G64760 and AtCg00070 and AtCg00080 and AtCg00220 and AtCg00270 and AtCg00300 and AtCg00550 and AtCg00560 and AtCg00570 and AtCg00580 and AtCg00690 and AtCg00700
   KEGG R09503; MetaNetX MNXR112923

1013. photosystem II (PSII_h_EXP_720), EC 1.10.3.9
   2 H2O, water [chloroplast] + 4 H+, proton [chloroplast] + 4 Photon [chloroplast] + 2 Plastoquinone-9 [chloroplast] + 0.0101535 prot_G00236 [chloroplast] + 0.00851752 prot_G00247 [chloroplast] + 0.0043989 prot_G00294 [chloroplast] + 0.00585607 prot_G00357 [chloroplast] + 0.00411388 prot_G00602 [chloroplast] + 0.00354605 prot_G00645 [chloroplast] + 0.00334461 prot_G00899 [chloroplast] + 0.0105954 prot_G00948 [chloroplast] + 0.00747528 prot_G01087 [chloroplast] + 0.0033811 prot_G01673 [chloroplast] + 0.0118793 prot_G01693 [chloroplast] + 0.0170967 prot_G01712 [chloroplast] + 0.0266649 prot_G01722 [chloroplast] + 0.0144323 prot_P56761 [chloroplast] + 0.00342562 prot_P56779 [chloroplast] + 0.00150243 prot_P56781 [chloroplast] + 0.0025454 prot_P56782 [chloroplast] + 0.00239724 prot_P56790 [chloroplast] + 0.00163125 prot_P60129 [chloroplast] + 0.00139477 prot_P61839 [chloroplast] + 0.00161446 prot_P62095 [chloroplast] + 0.00152104 prot_P62100 [chloroplast] + 0.00138054 prot_P62109 [chloroplast] + 0.00172321 prot_P62113 [chloroplast] -> O2, oxygen [chloroplast] + 4 H+, proton [thylakoidLumen] + 2 Plastoquinol-9 [chloroplast]
   Genes: ATSah_0_CG10620 and ATSah_0_CG10880 and ATSah_0_CG11100 and ATSah_0_CG11420 and ATSah_0_1G15510 and ATSah_0_1G42560 and ATSah_0_1G60130 and ATSah_0_1G70900 and ATSah_0_2G15380 and ATSah_0_2G30860 and ATSah_0_3G30240 and ATSah_0_3G46130 and ATSah_0_4G14820 and AtCg00070 and AtCg00080 and AtCg00220 and AtCg00270 and AtCg00300 and AtCg00550 and AtCg00560 and AtCg00570 and AtCg00580 and AtCg00690 and AtCg00700
   KEGG R09503; MetaNetX MNXR112923

1014. photosystem II (PSII_h_EXP_721), EC 1.10.3.9
   2 H2O, water [chloroplast] + 4 H+, proton [chloroplast] + 4 Photon [chloroplast] + 2 Plastoquinone-9 [chloroplast] + 0.0101535 prot_G00236 [chloroplast] + 0.00851752 prot_G00247 [chloroplast] + 0.0043989 prot_G00294 [chloroplast] + 0.00585607 prot_G00357 [chloroplast] + 0.00411388 prot_G00602 [chloroplast] + 0.00354605 prot_G00645 [chloroplast] + 0.00334461 prot_G00899 [chloroplast] + 0.0105954 prot_G00948 [chloroplast] + 0.00747528 prot_G01087 [chloroplast] + 0.0170967 prot_G01606 [chloroplast] + 0.0033811 prot_G01673 [chloroplast] + 0.0118793 prot_G01719 [chloroplast] + 0.0266649 prot_G01748 [chloroplast] + 0.0144323 prot_P56761 [chloroplast] + 0.00342562 prot_P56779 [chloroplast] + 0.00150243 prot_P56781 [chloroplast] + 0.0025454 prot_P56782 [chloroplast] + 0.00239724 prot_P56790 [chloroplast] + 0.00163125 prot_P60129 [chloroplast] + 0.00139477 prot_P61839 [chloroplast] + 0.00161446 prot_P62095 [chloroplast] + 0.00152104 prot_P62100 [chloroplast] + 0.00138054 prot_P62109 [chloroplast] + 0.00172321 prot_P62113 [chloroplast] -> O2, oxygen [chloroplast] + 4 H+, proton [thylakoidLumen] + 2 Plastoquinol-9 [chloroplast]
   Genes: ATSah_0_CG10210 and ATSah_0_CG11090 and ATSah_0_CG11100 and ATSah_0_CG11620 and ATSah_0_1G15510 and ATSah_0_1G42560 and ATSah_0_1G60130 and ATSah_0_1G70900 and ATSah_0_2G15380 and ATSah_0_2G30860 and ATSah_0_3G30240 and ATSah_0_3G46130 and ATSah_0_4G14820 and AtCg00070 and AtCg00080 and AtCg00220 and AtCg00270 and AtCg00300 and AtCg00550 and AtCg00560 and AtCg00570 and AtCg00580 and AtCg00690 and AtCg00700
   KEGG R09503; MetaNetX MNXR112923

1015. photosystem II (PSII_h_EXP_722), EC 1.10.3.9
   2 H2O, water [chloroplast] + 4 H+, proton [chloroplast] + 4 Photon [chloroplast] + 2 Plastoquinone-9 [chloroplast] + 0.0101535 prot_G00236 [chloroplast] + 0.00851752 prot_G00247 [chloroplast] + 0.0043989 prot_G00294 [chloroplast] + 0.00585607 prot_G00357 [chloroplast] + 0.00411388 prot_G00602 [chloroplast] + 0.00354605 prot_G00645 [chloroplast] + 0.00334461 prot_G00899 [chloroplast] + 0.0105954 prot_G00948 [chloroplast] + 0.00747528 prot_G01087 [chloroplast] + 0.0033811 prot_G01591 [chloroplast] + 0.0170967 prot_G01637 [chloroplast] + 0.0118793 prot_G01693 [chloroplast] + 0.0266649 prot_G01722 [chloroplast] + 0.0144323 prot_P56761 [chloroplast] + 0.00342562 prot_P56779 [chloroplast] + 0.00150243 prot_P56781 [chloroplast] + 0.0025454 prot_P56782 [chloroplast] + 0.00239724 prot_P56790 [chloroplast] + 0.00163125 prot_P60129 [chloroplast] + 0.00139477 prot_P61839 [chloroplast] + 0.00161446 prot_P62095 [chloroplast] + 0.00152104 prot_P62100 [chloroplast] + 0.00138054 prot_P62109 [chloroplast] + 0.00172321 prot_P62113 [chloroplast] -> O2, oxygen [chloroplast] + 4 H+, proton [thylakoidLumen] + 2 Plastoquinol-9 [chloroplast]
   Genes: ATSah_0_CG10620 and ATSah_0_CG10980 and ATSah_0_CG10990 and ATSah_0_CG11420 and ATSah_0_1G15510 and ATSah_0_1G42560 and ATSah_0_1G60130 and ATSah_0_1G70900 and ATSah_0_2G15380 and ATSah_0_2G30860 and ATSah_0_3G30240 and ATSah_0_3G46130 and ATSah_0_4G14820 and AtCg00070 and AtCg00080 and AtCg00220 and AtCg00270 and AtCg00300 and AtCg00550 and AtCg00560 and AtCg00570 and AtCg00580 and AtCg00690 and AtCg00700
   KEGG R09503; MetaNetX MNXR112923

1016. photosystem II (PSII_h_EXP_723), EC 1.10.3.9
   2 H2O, water [chloroplast] + 4 H+, proton [chloroplast] + 4 Photon [chloroplast] + 2 Plastoquinone-9 [chloroplast] + 0.0101535 prot_G00236 [chloroplast] + 0.00851752 prot_G00247 [chloroplast] + 0.0043989 prot_G00294 [chloroplast] + 0.00585607 prot_G00357 [chloroplast] + 0.00411388 prot_G00602 [chloroplast] + 0.00354605 prot_G00645 [chloroplast] + 0.00334461 prot_G00899 [chloroplast] + 0.0105954 prot_G00948 [chloroplast] + 0.00747528 prot_G01087 [chloroplast] + 0.0033811 prot_G01701 [chloroplast] + 0.0170967 prot_G01712 [chloroplast] + 0.0118793 prot_G01719 [chloroplast] + 0.0266649 prot_G01722 [chloroplast] + 0.0144323 prot_P56761 [chloroplast] + 0.00342562 prot_P56779 [chloroplast] + 0.00150243 prot_P56781 [chloroplast] + 0.0025454 prot_P56782 [chloroplast] + 0.00239724 prot_P56790 [chloroplast] + 0.00163125 prot_P60129 [chloroplast] + 0.00139477 prot_P61839 [chloroplast] + 0.00161446 prot_P62095 [chloroplast] + 0.00152104 prot_P62100 [chloroplast] + 0.00138054 prot_P62109 [chloroplast] + 0.00172321 prot_P62113 [chloroplast] -> O2, oxygen [chloroplast] + 4 H+, proton [thylakoidLumen] + 2 Plastoquinol-9 [chloroplast]
   Genes: ATSah_0_CG10620 and ATSah_0_CG10880 and ATSah_0_CG10890 and ATSah_0_CG11620 and ATSah_0_1G15510 and ATSah_0_1G42560 and ATSah_0_1G60130 and ATSah_0_1G70900 and ATSah_0_2G15380 and ATSah_0_2G30860 and ATSah_0_3G30240 and ATSah_0_3G46130 and ATSah_0_4G14820 and AtCg00070 and AtCg00080 and AtCg00220 and AtCg00270 and AtCg00300 and AtCg00550 and AtCg00560 and AtCg00570 and AtCg00580 and AtCg00690 and AtCg00700
   KEGG R09503; MetaNetX MNXR112923

1017. photosystem II (PSII_h_EXP_724), EC 1.10.3.9
   2 H2O, water [chloroplast] + 4 H+, proton [chloroplast] + 4 Photon [chloroplast] + 2 Plastoquinone-9 [chloroplast] + 0.0101535 prot_G00236 [chloroplast] + 0.00851752 prot_G00247 [chloroplast] + 0.0043989 prot_G00294 [chloroplast] + 0.00585607 prot_G00357 [chloroplast] + 0.00411388 prot_G00602 [chloroplast] + 0.00354605 prot_G00645 [chloroplast] + 0.00334461 prot_G00899 [chloroplast] + 0.0105954 prot_G00948 [chloroplast] + 0.00747528 prot_G01087 [chloroplast] + 0.0266649 prot_G01579 [chloroplast] + 0.0033811 prot_G01591 [chloroplast] + 0.0170967 prot_G01606 [chloroplast] + 0.0118793 prot_G01693 [chloroplast] + 0.0144323 prot_P56761 [chloroplast] + 0.00342562 prot_P56779 [chloroplast] + 0.00150243 prot_P56781 [chloroplast] + 0.0025454 prot_P56782 [chloroplast] + 0.00239724 prot_P56790 [chloroplast] + 0.00163125 prot_P60129 [chloroplast] + 0.00139477 prot_P61839 [chloroplast] + 0.00161446 prot_P62095 [chloroplast] + 0.00152104 prot_P62100 [chloroplast] + 0.00138054 prot_P62109 [chloroplast] + 0.00172321 prot_P62113 [chloroplast] -> O2, oxygen [chloroplast] + 4 H+, proton [thylakoidLumen] + 2 Plastoquinol-9 [chloroplast]
   Genes: ATSah_0_CG10480 and ATSah_0_CG10990 and ATSah_0_CG11090 and ATSah_0_CG11420 and ATSah_0_1G15510 and ATSah_0_1G42560 and ATSah_0_1G60130 and ATSah_0_1G70900 and ATSah_0_2G15380 and ATSah_0_2G30860 and ATSah_0_3G30240 and ATSah_0_3G46130 and ATSah_0_4G14820 and AtCg00070 and AtCg00080 and AtCg00220 and AtCg00270 and AtCg00300 and AtCg00550 and AtCg00560 and AtCg00570 and AtCg00580 and AtCg00690 and AtCg00700
   KEGG R09503; MetaNetX MNXR112923

1018. photosystem II (PSII_h_EXP_725), EC 1.10.3.9
   2 H2O, water [chloroplast] + 4 H+, proton [chloroplast] + 4 Photon [chloroplast] + 2 Plastoquinone-9 [chloroplast] + 0.0101535 prot_G00236 [chloroplast] + 0.00851752 prot_G00247 [chloroplast] + 0.0043989 prot_G00294 [chloroplast] + 0.00585607 prot_G00357 [chloroplast] + 0.00411388 prot_G00602 [chloroplast] + 0.00354605 prot_G00645 [chloroplast] + 0.00334461 prot_G00899 [chloroplast] + 0.0105954 prot_G00948 [chloroplast] + 0.00747528 prot_G01087 [chloroplast] + 0.0266649 prot_G01579 [chloroplast] + 0.0170967 prot_G01637 [chloroplast] + 0.0033811 prot_G01673 [chloroplast] + 0.0118793 prot_G01693 [chloroplast] + 0.0144323 prot_P56761 [chloroplast] + 0.00342562 prot_P56779 [chloroplast] + 0.00150243 prot_P56781 [chloroplast] + 0.0025454 prot_P56782 [chloroplast] + 0.00239724 prot_P56790 [chloroplast] + 0.00163125 prot_P60129 [chloroplast] + 0.00139477 prot_P61839 [chloroplast] + 0.00161446 prot_P62095 [chloroplast] + 0.00152104 prot_P62100 [chloroplast] + 0.00138054 prot_P62109 [chloroplast] + 0.00172321 prot_P62113 [chloroplast] -> O2, oxygen [chloroplast] + 4 H+, proton [thylakoidLumen] + 2 Plastoquinol-9 [chloroplast]
   Genes: ATSah_0_CG10480 and ATSah_0_CG10980 and ATSah_0_CG11100 and ATSah_0_CG11420 and ATSah_0_1G15510 and ATSah_0_1G42560 and ATSah_0_1G60130 and ATSah_0_1G70900 and ATSah_0_2G15380 and ATSah_0_2G30860 and ATSah_0_3G30240 and ATSah_0_3G46130 and ATSah_0_4G14820 and AtCg00070 and AtCg00080 and AtCg00220 and AtCg00270 and AtCg00300 and AtCg00550 and AtCg00560 and AtCg00570 and AtCg00580 and AtCg00690 and AtCg00700
   KEGG R09503; MetaNetX MNXR112923

1019. photosystem II (PSII_h_EXP_726), EC 1.10.3.9
   2 H2O, water [chloroplast] + 4 H+, proton [chloroplast] + 4 Photon [chloroplast] + 2 Plastoquinone-9 [chloroplast] + 0.0101535 prot_G00236 [chloroplast] + 0.00851752 prot_G00247 [chloroplast] + 0.0043989 prot_G00294 [chloroplast] + 0.00585607 prot_G00357 [chloroplast] + 0.00411388 prot_G00602 [chloroplast] + 0.00354605 prot_G00645 [chloroplast] + 0.00334461 prot_G00899 [chloroplast] + 0.0105954 prot_G00948 [chloroplast] + 0.00747528 prot_G01087 [chloroplast] + 0.0266649 prot_G01579 [chloroplast] + 0.0170967 prot_G01637 [chloroplast] + 0.0033811 prot_G01701 [chloroplast] + 0.0118793 prot_G01719 [chloroplast] + 0.0144323 prot_P56761 [chloroplast] + 0.00342562 prot_P56779 [chloroplast] + 0.00150243 prot_P56781 [chloroplast] + 0.0025454 prot_P56782 [chloroplast] + 0.00239724 prot_P56790 [chloroplast] + 0.00163125 prot_P60129 [chloroplast] + 0.00139477 prot_P61839 [chloroplast] + 0.00161446 prot_P62095 [chloroplast] + 0.00152104 prot_P62100 [chloroplast] + 0.00138054 prot_P62109 [chloroplast] + 0.00172321 prot_P62113 [chloroplast] -> O2, oxygen [chloroplast] + 4 H+, proton [thylakoidLumen] + 2 Plastoquinol-9 [chloroplast]
   Genes: ATSah_0_CG10480 and ATSah_0_CG10890 and ATSah_0_CG10980 and ATSah_0_CG11620 and ATSah_0_1G15510 and ATSah_0_1G42560 and ATSah_0_1G60130 and ATSah_0_1G70900 and ATSah_0_2G15380 and ATSah_0_2G30860 and ATSah_0_3G30240 and ATSah_0_3G46130 and ATSah_0_4G14820 and AtCg00070 and AtCg00080 and AtCg00220 and AtCg00270 and AtCg00300 and AtCg00550 and AtCg00560 and AtCg00570 and AtCg00580 and AtCg00690 and AtCg00700
   KEGG R09503; MetaNetX MNXR112923

1020. photosystem II (PSII_h_EXP_727), EC 1.10.3.9
   2 H2O, water [chloroplast] + 4 H+, proton [chloroplast] + 4 Photon [chloroplast] + 2 Plastoquinone-9 [chloroplast] + 0.0101535 prot_G00236 [chloroplast] + 0.00851752 prot_G00247 [chloroplast] + 0.0043989 prot_G00294 [chloroplast] + 0.00585607 prot_G00357 [chloroplast] + 0.00411388 prot_G00602 [chloroplast] + 0.00354605 prot_G00645 [chloroplast] + 0.00334461 prot_G00899 [chloroplast] + 0.0105954 prot_G00948 [chloroplast] + 0.00747528 prot_G01087 [chloroplast] + 0.0266649 prot_G01579 [chloroplast] + 0.0033811 prot_G01591 [chloroplast] + 0.0170967 prot_G01712 [chloroplast] + 0.0118793 prot_G01719 [chloroplast] + 0.0144323 prot_P56761 [chloroplast] + 0.00342562 prot_P56779 [chloroplast] + 0.00150243 prot_P56781 [chloroplast] + 0.0025454 prot_P56782 [chloroplast] + 0.00239724 prot_P56790 [chloroplast] + 0.00163125 prot_P60129 [chloroplast] + 0.00139477 prot_P61839 [chloroplast] + 0.00161446 prot_P62095 [chloroplast] + 0.00152104 prot_P62100 [chloroplast] + 0.00138054 prot_P62109 [chloroplast] + 0.00172321 prot_P62113 [chloroplast] -> O2, oxygen [chloroplast] + 4 H+, proton [thylakoidLumen] + 2 Plastoquinol-9 [chloroplast]
   Genes: ATSah_0_CG10480 and ATSah_0_CG10880 and ATSah_0_CG10990 and ATSah_0_CG11620 and ATSah_0_1G15510 and ATSah_0_1G42560 and ATSah_0_1G60130 and ATSah_0_1G70900 and ATSah_0_2G15380 and ATSah_0_2G30860 and ATSah_0_3G30240 and ATSah_0_3G46130 and ATSah_0_4G14820 and AtCg00070 and AtCg00080 and AtCg00220 and AtCg00270 and AtCg00300 and AtCg00550 and AtCg00560 and AtCg00570 and AtCg00580 and AtCg00690 and AtCg00700
   KEGG R09503; MetaNetX MNXR112923

1021. photosystem II (PSII_h_EXP_728), EC 1.10.3.9
   2 H2O, water [chloroplast] + 4 H+, proton [chloroplast] + 4 Photon [chloroplast] + 2 Plastoquinone-9 [chloroplast] + 0.0101535 prot_G00236 [chloroplast] + 0.00851752 prot_G00247 [chloroplast] + 0.0043989 prot_G00294 [chloroplast] + 0.00585607 prot_G00357 [chloroplast] + 0.00411388 prot_G00602 [chloroplast] + 0.00354605 prot_G00645 [chloroplast] + 0.00334461 prot_G00899 [chloroplast] + 0.0105954 prot_G00948 [chloroplast] + 0.00747528 prot_G01087 [chloroplast] + 0.0170967 prot_G01606 [chloroplast] + 0.0266649 prot_G01623 [chloroplast] + 0.0118793 prot_G01693 [chloroplast] + 0.0033811 prot_G01701 [chloroplast] + 0.0144323 prot_P56761 [chloroplast] + 0.00342562 prot_P56779 [chloroplast] + 0.00150243 prot_P56781 [chloroplast] + 0.0025454 prot_P56782 [chloroplast] + 0.00239724 prot_P56790 [chloroplast] + 0.00163125 prot_P60129 [chloroplast] + 0.00139477 prot_P61839 [chloroplast] + 0.00161446 prot_P62095 [chloroplast] + 0.00152104 prot_P62100 [chloroplast] + 0.00138054 prot_P62109 [chloroplast] + 0.00172321 prot_P62113 [chloroplast] -> O2, oxygen [chloroplast] + 4 H+, proton [thylakoidLumen] + 2 Plastoquinol-9 [chloroplast]
   Genes: ATSah_0_CG10560 and ATSah_0_CG10890 and ATSah_0_CG11090 and ATSah_0_CG11420 and ATSah_0_1G15510 and ATSah_0_1G42560 and ATSah_0_1G60130 and ATSah_0_1G70900 and ATSah_0_2G15380 and ATSah_0_2G30860 and ATSah_0_3G30240 and ATSah_0_3G46130 and ATSah_0_4G14820 and AtCg00070 and AtCg00080 and AtCg00220 and AtCg00270 and AtCg00300 and AtCg00550 and AtCg00560 and AtCg00570 and AtCg00580 and AtCg00690 and AtCg00700
   KEGG R09503; MetaNetX MNXR112923

1022. photosystem II (PSII_h_EXP_729), EC 1.10.3.9
   2 H2O, water [chloroplast] + 4 H+, proton [chloroplast] + 4 Photon [chloroplast] + 2 Plastoquinone-9 [chloroplast] + 0.0101535 prot_G00236 [chloroplast] + 0.00851752 prot_G00247 [chloroplast] + 0.0043989 prot_G00294 [chloroplast] + 0.00585607 prot_G00357 [chloroplast] + 0.00411388 prot_G00602 [chloroplast] + 0.00354605 prot_G00645 [chloroplast] + 0.00334461 prot_G00899 [chloroplast] + 0.0105954 prot_G00948 [chloroplast] + 0.00747528 prot_G01087 [chloroplast] + 0.0266649 prot_G01623 [chloroplast] + 0.0033811 prot_G01673 [chloroplast] + 0.0118793 prot_G01693 [chloroplast] + 0.0170967 prot_G01712 [chloroplast] + 0.0144323 prot_P56761 [chloroplast] + 0.00342562 prot_P56779 [chloroplast] + 0.00150243 prot_P56781 [chloroplast] + 0.0025454 prot_P56782 [chloroplast] + 0.00239724 prot_P56790 [chloroplast] + 0.00163125 prot_P60129 [chloroplast] + 0.00139477 prot_P61839 [chloroplast] + 0.00161446 prot_P62095 [chloroplast] + 0.00152104 prot_P62100 [chloroplast] + 0.00138054 prot_P62109 [chloroplast] + 0.00172321 prot_P62113 [chloroplast] -> O2, oxygen [chloroplast] + 4 H+, proton [thylakoidLumen] + 2 Plastoquinol-9 [chloroplast]
   Genes: ATSah_0_CG10560 and ATSah_0_CG10880 and ATSah_0_CG11100 and ATSah_0_CG11420 and ATSah_0_1G15510 and ATSah_0_1G42560 and ATSah_0_1G60130 and ATSah_0_1G70900 and ATSah_0_2G15380 and ATSah_0_2G30860 and ATSah_0_3G30240 and ATSah_0_3G46130 and ATSah_0_4G14820 and AtCg00070 and AtCg00080 and AtCg00220 and AtCg00270 and AtCg00300 and AtCg00550 and AtCg00560 and AtCg00570 and AtCg00580 and AtCg00690 and AtCg00700
   KEGG R09503; MetaNetX MNXR112923

1023. photosystem II (PSII_h_EXP_73), EC 1.10.3.9
   2 H2O, water [chloroplast] + 4 H+, proton [chloroplast] + 4 Photon [chloroplast] + 2 Plastoquinone-9 [chloroplast] + 0.0101535 prot_G00236 [chloroplast] + 0.00851752 prot_G00247 [chloroplast] + 0.0043989 prot_G00294 [chloroplast] + 0.00585607 prot_G00357 [chloroplast] + 0.00411388 prot_G00602 [chloroplast] + 0.00354605 prot_G00645 [chloroplast] + 0.00334461 prot_G00899 [chloroplast] + 0.00721216 prot_G00996 [chloroplast] + 0.0106338 prot_G01424 [chloroplast] + 0.0033811 prot_G01673 [chloroplast] + 0.0170967 prot_G01712 [chloroplast] + 0.0118793 prot_G01719 [chloroplast] + 0.0266649 prot_G01748 [chloroplast] + 0.0144323 prot_P56761 [chloroplast] + 0.00342562 prot_P56779 [chloroplast] + 0.00150243 prot_P56781 [chloroplast] + 0.0025454 prot_P56782 [chloroplast] + 0.00239724 prot_P56790 [chloroplast] + 0.00163125 prot_P60129 [chloroplast] + 0.00139477 prot_P61839 [chloroplast] + 0.00161446 prot_P62095 [chloroplast] + 0.00152104 prot_P62100 [chloroplast] + 0.00138054 prot_P62109 [chloroplast] + 0.00172321 prot_P62113 [chloroplast] -> O2, oxygen [chloroplast] + 4 H+, proton [thylakoidLumen] + 2 Plastoquinol-9 [chloroplast]
   Genes: ATSah_0_CG10210 and ATSah_0_CG10880 and ATSah_0_CG11100 and ATSah_0_CG11620 and ATSah_0_1G15510 and ATSah_0_1G42560 and ATSah_0_1G60130 and ATSah_0_1G70900 and ATSah_0_2G15380 and ATSah_0_2G30860 and ATSah_0_3G30240 and ATSah_0_4G29200 and ATSah_0_5G64760 and AtCg00070 and AtCg00080 and AtCg00220 and AtCg00270 and AtCg00300 and AtCg00550 and AtCg00560 and AtCg00570 and AtCg00580 and AtCg00690 and AtCg00700
   KEGG R09503; MetaNetX MNXR112923

1024. photosystem II (PSII_h_EXP_730), EC 1.10.3.9
   2 H2O, water [chloroplast] + 4 H+, proton [chloroplast] + 4 Photon [chloroplast] + 2 Plastoquinone-9 [chloroplast] + 0.0101535 prot_G00236 [chloroplast] + 0.00851752 prot_G00247 [chloroplast] + 0.0043989 prot_G00294 [chloroplast] + 0.00585607 prot_G00357 [chloroplast] + 0.00411388 prot_G00602 [chloroplast] + 0.00354605 prot_G00645 [chloroplast] + 0.00334461 prot_G00899 [chloroplast] + 0.0105954 prot_G00948 [chloroplast] + 0.00747528 prot_G01087 [chloroplast] + 0.0170967 prot_G01637 [chloroplast] + 0.0118793 prot_G01693 [chloroplast] + 0.0033811 prot_G01701 [chloroplast] + 0.0266649 prot_G01737 [chloroplast] + 0.0144323 prot_P56761 [chloroplast] + 0.00342562 prot_P56779 [chloroplast] + 0.00150243 prot_P56781 [chloroplast] + 0.0025454 prot_P56782 [chloroplast] + 0.00239724 prot_P56790 [chloroplast] + 0.00163125 prot_P60129 [chloroplast] + 0.00139477 prot_P61839 [chloroplast] + 0.00161446 prot_P62095 [chloroplast] + 0.00152104 prot_P62100 [chloroplast] + 0.00138054 prot_P62109 [chloroplast] + 0.00172321 prot_P62113 [chloroplast] -> O2, oxygen [chloroplast] + 4 H+, proton [thylakoidLumen] + 2 Plastoquinol-9 [chloroplast]
   Genes: ATSah_0_CG10660 and ATSah_0_CG10890 and ATSah_0_CG10980 and ATSah_0_CG11420 and ATSah_0_1G15510 and ATSah_0_1G42560 and ATSah_0_1G60130 and ATSah_0_1G70900 and ATSah_0_2G15380 and ATSah_0_2G30860 and ATSah_0_3G30240 and ATSah_0_3G46130 and ATSah_0_4G14820 and AtCg00070 and AtCg00080 and AtCg00220 and AtCg00270 and AtCg00300 and AtCg00550 and AtCg00560 and AtCg00570 and AtCg00580 and AtCg00690 and AtCg00700
   KEGG R09503; MetaNetX MNXR112923

1025. photosystem II (PSII_h_EXP_731), EC 1.10.3.9
   2 H2O, water [chloroplast] + 4 H+, proton [chloroplast] + 4 Photon [chloroplast] + 2 Plastoquinone-9 [chloroplast] + 0.0101535 prot_G00236 [chloroplast] + 0.00851752 prot_G00247 [chloroplast] + 0.0043989 prot_G00294 [chloroplast] + 0.00585607 prot_G00357 [chloroplast] + 0.00411388 prot_G00602 [chloroplast] + 0.00354605 prot_G00645 [chloroplast] + 0.00334461 prot_G00899 [chloroplast] + 0.0105954 prot_G00948 [chloroplast] + 0.00747528 prot_G01087 [chloroplast] + 0.0033811 prot_G01591 [chloroplast] + 0.0118793 prot_G01693 [chloroplast] + 0.0170967 prot_G01712 [chloroplast] + 0.0266649 prot_G01737 [chloroplast] + 0.0144323 prot_P56761 [chloroplast] + 0.00342562 prot_P56779 [chloroplast] + 0.00150243 prot_P56781 [chloroplast] + 0.0025454 prot_P56782 [chloroplast] + 0.00239724 prot_P56790 [chloroplast] + 0.00163125 prot_P60129 [chloroplast] + 0.00139477 prot_P61839 [chloroplast] + 0.00161446 prot_P62095 [chloroplast] + 0.00152104 prot_P62100 [chloroplast] + 0.00138054 prot_P62109 [chloroplast] + 0.00172321 prot_P62113 [chloroplast] -> O2, oxygen [chloroplast] + 4 H+, proton [thylakoidLumen] + 2 Plastoquinol-9 [chloroplast]
   Genes: ATSah_0_CG10660 and ATSah_0_CG10880 and ATSah_0_CG10990 and ATSah_0_CG11420 and ATSah_0_1G15510 and ATSah_0_1G42560 and ATSah_0_1G60130 and ATSah_0_1G70900 and ATSah_0_2G15380 and ATSah_0_2G30860 and ATSah_0_3G30240 and ATSah_0_3G46130 and ATSah_0_4G14820 and AtCg00070 and AtCg00080 and AtCg00220 and AtCg00270 and AtCg00300 and AtCg00550 and AtCg00560 and AtCg00570 and AtCg00580 and AtCg00690 and AtCg00700
   KEGG R09503; MetaNetX MNXR112923

1026. photosystem II (PSII_h_EXP_732), EC 1.10.3.9
   2 H2O, water [chloroplast] + 4 H+, proton [chloroplast] + 4 Photon [chloroplast] + 2 Plastoquinone-9 [chloroplast] + 0.0101535 prot_G00236 [chloroplast] + 0.00851752 prot_G00247 [chloroplast] + 0.0043989 prot_G00294 [chloroplast] + 0.00585607 prot_G00357 [chloroplast] + 0.00411388 prot_G00602 [chloroplast] + 0.00354605 prot_G00645 [chloroplast] + 0.00334461 prot_G00899 [chloroplast] + 0.0105954 prot_G00948 [chloroplast] + 0.00747528 prot_G01087 [chloroplast] + 0.0033811 prot_G01591 [chloroplast] + 0.0266649 prot_G01623 [chloroplast] + 0.0170967 prot_G01637 [chloroplast] + 0.0118793 prot_G01693 [chloroplast] + 0.0144323 prot_P56761 [chloroplast] + 0.00342562 prot_P56779 [chloroplast] + 0.00150243 prot_P56781 [chloroplast] + 0.0025454 prot_P56782 [chloroplast] + 0.00239724 prot_P56790 [chloroplast] + 0.00163125 prot_P60129 [chloroplast] + 0.00139477 prot_P61839 [chloroplast] + 0.00161446 prot_P62095 [chloroplast] + 0.00152104 prot_P62100 [chloroplast] + 0.00138054 prot_P62109 [chloroplast] + 0.00172321 prot_P62113 [chloroplast] -> O2, oxygen [chloroplast] + 4 H+, proton [thylakoidLumen] + 2 Plastoquinol-9 [chloroplast]
   Genes: ATSah_0_CG10560 and ATSah_0_CG10980 and ATSah_0_CG10990 and ATSah_0_CG11420 and ATSah_0_1G15510 and ATSah_0_1G42560 and ATSah_0_1G60130 and ATSah_0_1G70900 and ATSah_0_2G15380 and ATSah_0_2G30860 and ATSah_0_3G30240 and ATSah_0_3G46130 and ATSah_0_4G14820 and AtCg00070 and AtCg00080 and AtCg00220 and AtCg00270 and AtCg00300 and AtCg00550 and AtCg00560 and AtCg00570 and AtCg00580 and AtCg00690 and AtCg00700
   KEGG R09503; MetaNetX MNXR112923

1027. photosystem II (PSII_h_EXP_733), EC 1.10.3.9
   2 H2O, water [chloroplast] + 4 H+, proton [chloroplast] + 4 Photon [chloroplast] + 2 Plastoquinone-9 [chloroplast] + 0.0101535 prot_G00236 [chloroplast] + 0.00851752 prot_G00247 [chloroplast] + 0.0043989 prot_G00294 [chloroplast] + 0.00585607 prot_G00357 [chloroplast] + 0.00411388 prot_G00602 [chloroplast] + 0.00354605 prot_G00645 [chloroplast] + 0.00334461 prot_G00899 [chloroplast] + 0.0105954 prot_G00948 [chloroplast] + 0.00747528 prot_G01087 [chloroplast] + 0.0266649 prot_G01623 [chloroplast] + 0.0033811 prot_G01701 [chloroplast] + 0.0170967 prot_G01712 [chloroplast] + 0.0118793 prot_G01719 [chloroplast] + 0.0144323 prot_P56761 [chloroplast] + 0.00342562 prot_P56779 [chloroplast] + 0.00150243 prot_P56781 [chloroplast] + 0.0025454 prot_P56782 [chloroplast] + 0.00239724 prot_P56790 [chloroplast] + 0.00163125 prot_P60129 [chloroplast] + 0.00139477 prot_P61839 [chloroplast] + 0.00161446 prot_P62095 [chloroplast] + 0.00152104 prot_P62100 [chloroplast] + 0.00138054 prot_P62109 [chloroplast] + 0.00172321 prot_P62113 [chloroplast] -> O2, oxygen [chloroplast] + 4 H+, proton [thylakoidLumen] + 2 Plastoquinol-9 [chloroplast]
   Genes: ATSah_0_CG10560 and ATSah_0_CG10880 and ATSah_0_CG10890 and ATSah_0_CG11620 and ATSah_0_1G15510 and ATSah_0_1G42560 and ATSah_0_1G60130 and ATSah_0_1G70900 and ATSah_0_2G15380 and ATSah_0_2G30860 and ATSah_0_3G30240 and ATSah_0_3G46130 and ATSah_0_4G14820 and AtCg00070 and AtCg00080 and AtCg00220 and AtCg00270 and AtCg00300 and AtCg00550 and AtCg00560 and AtCg00570 and AtCg00580 and AtCg00690 and AtCg00700
   KEGG R09503; MetaNetX MNXR112923

1028. photosystem II (PSII_h_EXP_734), EC 1.10.3.9
   2 H2O, water [chloroplast] + 4 H+, proton [chloroplast] + 4 Photon [chloroplast] + 2 Plastoquinone-9 [chloroplast] + 0.0101535 prot_G00236 [chloroplast] + 0.00851752 prot_G00247 [chloroplast] + 0.0043989 prot_G00294 [chloroplast] + 0.00585607 prot_G00357 [chloroplast] + 0.00411388 prot_G00602 [chloroplast] + 0.00354605 prot_G00645 [chloroplast] + 0.00334461 prot_G00899 [chloroplast] + 0.0105954 prot_G00948 [chloroplast] + 0.00747528 prot_G01087 [chloroplast] + 0.0170967 prot_G01637 [chloroplast] + 0.0118793 prot_G01693 [chloroplast] + 0.0033811 prot_G01701 [chloroplast] + 0.0266649 prot_G01722 [chloroplast] + 0.0144323 prot_P56761 [chloroplast] + 0.00342562 prot_P56779 [chloroplast] + 0.00150243 prot_P56781 [chloroplast] + 0.0025454 prot_P56782 [chloroplast] + 0.00239724 prot_P56790 [chloroplast] + 0.00163125 prot_P60129 [chloroplast] + 0.00139477 prot_P61839 [chloroplast] + 0.00161446 prot_P62095 [chloroplast] + 0.00152104 prot_P62100 [chloroplast] + 0.00138054 prot_P62109 [chloroplast] + 0.00172321 prot_P62113 [chloroplast] -> O2, oxygen [chloroplast] + 4 H+, proton [thylakoidLumen] + 2 Plastoquinol-9 [chloroplast]
   Genes: ATSah_0_CG10620 and ATSah_0_CG10890 and ATSah_0_CG10980 and ATSah_0_CG11420 and ATSah_0_1G15510 and ATSah_0_1G42560 and ATSah_0_1G60130 and ATSah_0_1G70900 and ATSah_0_2G15380 and ATSah_0_2G30860 and ATSah_0_3G30240 and ATSah_0_3G46130 and ATSah_0_4G14820 and AtCg00070 and AtCg00080 and AtCg00220 and AtCg00270 and AtCg00300 and AtCg00550 and AtCg00560 and AtCg00570 and AtCg00580 and AtCg00690 and AtCg00700
   KEGG R09503; MetaNetX MNXR112923

1029. photosystem II (PSII_h_EXP_735), EC 1.10.3.9
   2 H2O, water [chloroplast] + 4 H+, proton [chloroplast] + 4 Photon [chloroplast] + 2 Plastoquinone-9 [chloroplast] + 0.0101535 prot_G00236 [chloroplast] + 0.00851752 prot_G00247 [chloroplast] + 0.0043989 prot_G00294 [chloroplast] + 0.00585607 prot_G00357 [chloroplast] + 0.00411388 prot_G00602 [chloroplast] + 0.00354605 prot_G00645 [chloroplast] + 0.00334461 prot_G00899 [chloroplast] + 0.0105954 prot_G00948 [chloroplast] + 0.00747528 prot_G01087 [chloroplast] + 0.0033811 prot_G01591 [chloroplast] + 0.0118793 prot_G01693 [chloroplast] + 0.0170967 prot_G01712 [chloroplast] + 0.0266649 prot_G01722 [chloroplast] + 0.0144323 prot_P56761 [chloroplast] + 0.00342562 prot_P56779 [chloroplast] + 0.00150243 prot_P56781 [chloroplast] + 0.0025454 prot_P56782 [chloroplast] + 0.00239724 prot_P56790 [chloroplast] + 0.00163125 prot_P60129 [chloroplast] + 0.00139477 prot_P61839 [chloroplast] + 0.00161446 prot_P62095 [chloroplast] + 0.00152104 prot_P62100 [chloroplast] + 0.00138054 prot_P62109 [chloroplast] + 0.00172321 prot_P62113 [chloroplast] -> O2, oxygen [chloroplast] + 4 H+, proton [thylakoidLumen] + 2 Plastoquinol-9 [chloroplast]
   Genes: ATSah_0_CG10620 and ATSah_0_CG10880 and ATSah_0_CG10990 and ATSah_0_CG11420 and ATSah_0_1G15510 and ATSah_0_1G42560 and ATSah_0_1G60130 and ATSah_0_1G70900 and ATSah_0_2G15380 and ATSah_0_2G30860 and ATSah_0_3G30240 and ATSah_0_3G46130 and ATSah_0_4G14820 and AtCg00070 and AtCg00080 and AtCg00220 and AtCg00270 and AtCg00300 and AtCg00550 and AtCg00560 and AtCg00570 and AtCg00580 and AtCg00690 and AtCg00700
   KEGG R09503; MetaNetX MNXR112923

1030. photosystem II (PSII_h_EXP_736), EC 1.10.3.9
   2 H2O, water [chloroplast] + 4 H+, proton [chloroplast] + 4 Photon [chloroplast] + 2 Plastoquinone-9 [chloroplast] + 0.0101535 prot_G00236 [chloroplast] + 0.00851752 prot_G00247 [chloroplast] + 0.0043989 prot_G00294 [chloroplast] + 0.00585607 prot_G00357 [chloroplast] + 0.00411388 prot_G00602 [chloroplast] + 0.00354605 prot_G00645 [chloroplast] + 0.00334461 prot_G00899 [chloroplast] + 0.0105954 prot_G00948 [chloroplast] + 0.00747528 prot_G01087 [chloroplast] + 0.0033811 prot_G01591 [chloroplast] + 0.0170967 prot_G01606 [chloroplast] + 0.0118793 prot_G01719 [chloroplast] + 0.0266649 prot_G01748 [chloroplast] + 0.0144323 prot_P56761 [chloroplast] + 0.00342562 prot_P56779 [chloroplast] + 0.00150243 prot_P56781 [chloroplast] + 0.0025454 prot_P56782 [chloroplast] + 0.00239724 prot_P56790 [chloroplast] + 0.00163125 prot_P60129 [chloroplast] + 0.00139477 prot_P61839 [chloroplast] + 0.00161446 prot_P62095 [chloroplast] + 0.00152104 prot_P62100 [chloroplast] + 0.00138054 prot_P62109 [chloroplast] + 0.00172321 prot_P62113 [chloroplast] -> O2, oxygen [chloroplast] + 4 H+, proton [thylakoidLumen] + 2 Plastoquinol-9 [chloroplast]
   Genes: ATSah_0_CG10210 and ATSah_0_CG10990 and ATSah_0_CG11090 and ATSah_0_CG11620 and ATSah_0_1G15510 and ATSah_0_1G42560 and ATSah_0_1G60130 and ATSah_0_1G70900 and ATSah_0_2G15380 and ATSah_0_2G30860 and ATSah_0_3G30240 and ATSah_0_3G46130 and ATSah_0_4G14820 and AtCg00070 and AtCg00080 and AtCg00220 and AtCg00270 and AtCg00300 and AtCg00550 and AtCg00560 and AtCg00570 and AtCg00580 and AtCg00690 and AtCg00700
   KEGG R09503; MetaNetX MNXR112923

1031. photosystem II (PSII_h_EXP_737), EC 1.10.3.9
   2 H2O, water [chloroplast] + 4 H+, proton [chloroplast] + 4 Photon [chloroplast] + 2 Plastoquinone-9 [chloroplast] + 0.0101535 prot_G00236 [chloroplast] + 0.00851752 prot_G00247 [chloroplast] + 0.0043989 prot_G00294 [chloroplast] + 0.00585607 prot_G00357 [chloroplast] + 0.00411388 prot_G00602 [chloroplast] + 0.00354605 prot_G00645 [chloroplast] + 0.00334461 prot_G00899 [chloroplast] + 0.0105954 prot_G00948 [chloroplast] + 0.00747528 prot_G01087 [chloroplast] + 0.0170967 prot_G01637 [chloroplast] + 0.0033811 prot_G01673 [chloroplast] + 0.0118793 prot_G01719 [chloroplast] + 0.0266649 prot_G01748 [chloroplast] + 0.0144323 prot_P56761 [chloroplast] + 0.00342562 prot_P56779 [chloroplast] + 0.00150243 prot_P56781 [chloroplast] + 0.0025454 prot_P56782 [chloroplast] + 0.00239724 prot_P56790 [chloroplast] + 0.00163125 prot_P60129 [chloroplast] + 0.00139477 prot_P61839 [chloroplast] + 0.00161446 prot_P62095 [chloroplast] + 0.00152104 prot_P62100 [chloroplast] + 0.00138054 prot_P62109 [chloroplast] + 0.00172321 prot_P62113 [chloroplast] -> O2, oxygen [chloroplast] + 4 H+, proton [thylakoidLumen] + 2 Plastoquinol-9 [chloroplast]
   Genes: ATSah_0_CG10210 and ATSah_0_CG10980 and ATSah_0_CG11100 and ATSah_0_CG11620 and ATSah_0_1G15510 and ATSah_0_1G42560 and ATSah_0_1G60130 and ATSah_0_1G70900 and ATSah_0_2G15380 and ATSah_0_2G30860 and ATSah_0_3G30240 and ATSah_0_3G46130 and ATSah_0_4G14820 and AtCg00070 and AtCg00080 and AtCg00220 and AtCg00270 and AtCg00300 and AtCg00550 and AtCg00560 and AtCg00570 and AtCg00580 and AtCg00690 and AtCg00700
   KEGG R09503; MetaNetX MNXR112923

1032. photosystem II (PSII_h_EXP_738), EC 1.10.3.9
   2 H2O, water [chloroplast] + 4 H+, proton [chloroplast] + 4 Photon [chloroplast] + 2 Plastoquinone-9 [chloroplast] + 0.0101535 prot_G00236 [chloroplast] + 0.00851752 prot_G00247 [chloroplast] + 0.0043989 prot_G00294 [chloroplast] + 0.00585607 prot_G00357 [chloroplast] + 0.00411388 prot_G00602 [chloroplast] + 0.00354605 prot_G00645 [chloroplast] + 0.00334461 prot_G00899 [chloroplast] + 0.0105954 prot_G00948 [chloroplast] + 0.00747528 prot_G01087 [chloroplast] + 0.0266649 prot_G01579 [chloroplast] + 0.0170967 prot_G01606 [chloroplast] + 0.0118793 prot_G01693 [chloroplast] + 0.0033811 prot_G01701 [chloroplast] + 0.0144323 prot_P56761 [chloroplast] + 0.00342562 prot_P56779 [chloroplast] + 0.00150243 prot_P56781 [chloroplast] + 0.0025454 prot_P56782 [chloroplast] + 0.00239724 prot_P56790 [chloroplast] + 0.00163125 prot_P60129 [chloroplast] + 0.00139477 prot_P61839 [chloroplast] + 0.00161446 prot_P62095 [chloroplast] + 0.00152104 prot_P62100 [chloroplast] + 0.00138054 prot_P62109 [chloroplast] + 0.00172321 prot_P62113 [chloroplast] -> O2, oxygen [chloroplast] + 4 H+, proton [thylakoidLumen] + 2 Plastoquinol-9 [chloroplast]
   Genes: ATSah_0_CG10480 and ATSah_0_CG10890 and ATSah_0_CG11090 and ATSah_0_CG11420 and ATSah_0_1G15510 and ATSah_0_1G42560 and ATSah_0_1G60130 and ATSah_0_1G70900 and ATSah_0_2G15380 and ATSah_0_2G30860 and ATSah_0_3G30240 and ATSah_0_3G46130 and ATSah_0_4G14820 and AtCg00070 and AtCg00080 and AtCg00220 and AtCg00270 and AtCg00300 and AtCg00550 and AtCg00560 and AtCg00570 and AtCg00580 and AtCg00690 and AtCg00700
   KEGG R09503; MetaNetX MNXR112923